Propanoate metabolism in Escherichia coli O45:K1 (strain S88 / ExPEC)
Subsystem of Path2Models BMID000000141772, a genome-scale metabolic model of Escherichia coli O45:K1 (strain S88 / ExPEC). It holds 22 reactions and 46 genes.
The model assigns no subsystems; reactions are grouped by the KEGG pathway of their KEGG reaction, so a group may be only a fragment of its pathway. Arrows are two-way because the pipeline did not curate directions.

1. 3-Hydroxypropionyl-CoA hydro-lyase (MNXR4458_i), EC 4.2.1.116, 4.2.1.17
   H2O + acryloyl-CoA(4-) <-> 3-hydroxypropanoyl-CoA(4-)  (intracellular)
   Genes: ECS88_2488 or ECS88_4294

2. beta-alanine:2-oxoglutarate aminotransferase (MNXR32735_i), EC 2.6.1.19, 2.6.1.55
   3-oxopropanoate + L-glutamate <-> beta-alanine zwitterion + 2-oxoglutarate  (intracellular)
   Genes: ECS88_2926 or MetaCyc_GJWP_2909_MONOMER

3. L-Alanine:3-oxopropanoate aminotransferase (MNXR738_i), EC 2.6.1.18
   3-oxopropanoate + L-alanine zwitterion <-> beta-alanine zwitterion + pyruvate  (intracellular)
   Genes: ECS88_2926

4. (2S,3R)-3-hydroxybutane-1,2,3-tricarboxylate pyruvate-lyase (succinate-forming) (MNXR3442_i), EC 4.1.3.30
   pyruvate + succinate(2-) <-> (2S,3R)-3-hydroxybutane-1,2,3-tricarboxylate  (intracellular)
   Genes: ECS88_0343 or MetaCyc_GJWP_339_MONOMER

5. (2S,3R)-3-Hydroxybutane-1,2,3-tricarboxylate hydro-lyase (MNXR3548_i), EC 4.2.1.99
   (2S,3R)-3-hydroxybutane-1,2,3-tricarboxylate <-> (Z)-but-2-ene-1,2,3-tricarboxylate + H2O  (intracellular)
   Genes: ECS88_0127 or MetaCyc_GJWP_130_MONOMER

6. 2-Hydroxybutane-1,2,3-tricarboxylate hydro-lyase (MNXR3440_i), EC 4.2.1.79
   (2R,3S)-2-methylcitrate <-> (Z)-but-2-ene-1,2,3-tricarboxylate + H2O  (intracellular)
   Genes: ECS88_0345

7. glycerone-phosphate phosphate-lyase (methylglyoxal-forming) (MNXR3520_i), EC 4.2.3.3
   methylglyoxal + phosphate <-> glycerone phosphate  (intracellular)
   Genes: ECS88_0985 or MetaCyc_GJWP_987_MONOMER

8. Propane-1,2-diol:NAD+ oxidoreductase (MNXR15004_i), EC 1.1.1.77
   H(+) + NADH(2-) + (S)-lactaldehyde <-> propane-1,2-diol + NAD(+)  (intracellular)
   Genes: ECS88_3068

9. propanal:NAD+ oxidoreductase (CoA-acylating) (MNXR3606_i), EC 1.2.1.10, 1.2.1.27
   H(+) + NADH(2-) + propionyl-CoA(4-) <-> CoA + NAD(+) + propanal  (intracellular)
   Genes: ECS88_4675

10. 2-Hydroxybutyrate:NAD+ oxidoreductase (MNXR96_i), EC 1.1.1.27
   H(+) + NADH(2-) + 2-oxobutanoate <-> 2-hydroxybutyrate + NAD(+)  (intracellular)
   Genes: ECS88_4540

11. Propane-1,3-diol:NAD+ 1-oxidoreductase (MNXR15038_i), EC 1.1.1.1, 1.1.1.202
   H(+) + NADH(2-) + propanal <-> propan-1-ol + NAD(+)  (intracellular)
   Genes: MetaCyc_GJWP_351_MONOMER or MetaCyc_GJWP_710_MONOMER or MetaCyc_GJWP_1574_MONOMER or MetaCyc_GJWP_3992_MONOMER or MetaCyc_GJWP_4648_MONOMER

12. Acetyl-CoA:carbon-dioxide ligase (ADP-forming) (MNXR358_i), EC 6.4.1.2
   H(+) + malonyl-CoA(5-) + ADP + phosphate <-> acetyl-CoA(4-) + ATP + bicarbonate  (intracellular)
   Genes: ECS88_0196 or ECS88_2463 or ECS88_3631 or ECS88_3632

13. Acetyl-CoA:acetyl-CoA C-acetyltransferase (MNXR341_i), EC 2.3.1.16, 2.3.1.9
   CoA + acetoacetyl-CoA(4-) <-> 2 acetyl-CoA(4-)  (intracellular)
   Genes: ECS88_2373 or ECS88_3141

14. Acetoacetyl-CoA:acetate CoA-transferase (MNXR340_i), EC 2.8.3.8
   acetoacetate + acetyl-CoA(4-) <-> acetoacetyl-CoA(4-) + acetate  (intracellular)
   Genes: ECS88_2370 or ECS88_2371

15. ATP:propanoate phosphotransferase (MNXR4375_i), EC 2.7.2.1, 2.7.2.15
   ATP + propionate <-> propanoyl phosphate + ADP  (intracellular)
   Genes: ECS88_3508 or ECS88_2443 or MetaCyc_GJWP_1903_MONOMER or MetaCyc_GJWP_2434_MONOMER or MetaCyc_GJWP_3495_MONOMER or MetaCyc_GJWP_4642_MONOMER

16. propanoyl-CoA:phosphate propanoyltransferase (MNXR4501_i), EC 2.3.1.8, 2.3.1.n10
   CoA + propanoyl phosphate <-> propionyl-CoA(4-) + phosphate  (intracellular)
   Genes: ECS88_2444

17. propanoyl-CoA:formate C-propanoyltransferase (MNXR3938_i), EC 2.3.1.54
   formate + propionyl-CoA(4-) <-> CoA + 2-oxobutanoate  (intracellular)
   Genes: ECS88_0840 or ECS88_0931 or ECS88_3507 or ECS88_4406 or ECS88_4672

18. Propionyladenylate:CoA propionyltransferase (MNXR5630_i), EC 6.2.1.1, 6.2.1.17
   H(+) + AMP + propionyl-CoA(4-) <-> CoA + propanoyl-AMP(1-)  (intracellular)
   Genes: ECS88_0346 or ECS88_4562

19. ATP:propanoate adenylyltransferase (MNXR5887_i), EC 2.8.3.1, 6.2.1.1, 6.2.1.17
   H(+) + ATP + propionate <-> diphosphate(3-) + propanoyl-AMP(1-)  (intracellular)
   Genes: ECS88_0346 or ECS88_4562

20. propanoyl-CoA:oxaloacetate C-propanoyltransferase (thioester-hydrolysing, 1-carboxyethyl-forming) (MNXR3444_i), EC 2.3.3.5, 4.1.3.31
   H2O + oxaloacetate + propionyl-CoA(4-) <-> H(+) + (2R,3S)-2-methylcitrate + CoA  (intracellular)
   Genes: ECS88_0344

21. Succinate:CoA ligase (ADP-forming) (MNXR4958_i), EC 6.2.1.4, 6.2.1.5
   ADP + phosphate + succinyl-CoA(5-) <-> CoA + succinate(2-) + ATP  (intracellular)
   Genes: ECS88_0753 or ECS88_0754 or ECS88_4537 or ECS88_4538

22. Succinate:CoA ligase (GDP-forming) (MNXR55927_i), EC 6.2.1.4
   H(+) + CoA + succinate(2-) + GTP <-> GDP(2-) + phosphate + succinyl-CoA(5-)  (intracellular)
   Genes: ECS88_0753 or ECS88_0754 or ECS88_4537 or ECS88_4538